Vitamin A metabolism in Streptococcus agalactiae BSU252
Subsystem of AGORA2 Streptococcus agalactiae BSU252, a genome-scale metabolic model of Streptococcus agalactiae BSU252, version 2.01. It holds 4 reactions and 6 genes.

- NAD+ + All-trans-Retinol <=> H+ + NADH + All-trans-Retinal in the cytosol. Retinol Dehydrogenase (All-Trans) (EC 1.1.1.1, 1.1.1.105), encoded by SAG0092_RS113030 or QOR44_RS07990 [WP_001200719.1] or SAG0092_RS113025.
- All-trans-Retinol <=> 11-cis-retinol in the cytosol. Retinol Isomerase (11-Cis) (EC 5.2.1.7), encoded by tpiA [WP_000087883.1].
- Palmitoyl-CoA (n-C16:0CoA) + 11-cis-retinol <=> 11-Cis-Retinyl-Palmitate + CoA in the cytosol. Long-Chain-Alcohol O-Fatty-Acyltransferase (EC 2.3.1.75, 2.3.1.76, 2.3.1.135), encoded by WP_032455382.1 or SAG0092_RS111050.
- Acyl coenzyme A + All-trans-Retinol <=> Retinyl Ester + CoA + H+ in the cytosol. Acyl-CoA:retinol O-acyltransferase, encoded by SAG0092_RS111050 or WP_032455382.1.